1316413.3 (emmamglass/PATHGENN): Alanine, aspartate and glutamate metabolism
Organism: Streptococcus salivarius
17 reactions and 23 genes.
The model file names no subsystems; reactions are grouped by the subsystem or pathway that their identifiers have in BiGG, VMH, KEGG or MetaCyc, so a group may be only a fragment of its pathway.
Gene identifiers with a prefix, such as ssah:HSISS4_00466, appear to be sequence matches in KEGG and can belong to other species.

1. L-Alanine:NAD+ oxidoreductase (deaminating), EC 1.4.1.1
   H2O + NAD + L-Alanine ⇌ NADH + NH3 + Pyruvate + H+  (cytosol)
   Genes: ssah:HSISS4_00466

2. ALT, EC 2.6.1.2
   2-Oxoglutarate + L-Alanine ⇌ Pyruvate + L-Glutamate  (cytosol)
   Genes: strs:SSAL8618_08400 or lrn:CMV25_06685

3. Glucosamine--Fructose-6-Phosphate Aminotransferase (Isomerizing), EC 2.6.1.16
   L-Glutamine + D-fructose-6-phosphate ⇌ D-Glucosamine phosphate + L-Glutamate  (cytosol)
   Genes: ssr:SALIVB_0898 or ssah:HSISS4_01060

4. 2-oxoglutarate-glutamate aminotransferase, EC 2.6.1.1
   2-Oxoglutarate + L-Aspartate ⇌ L-Glutamate + Oxaloacetate  (cytosol)
   Genes: nbv:T478_0471

5. Glutamate Dehydrogenase 2, EC 1.4.1.3, 1.4.1.4
   H2O + NADP + L-Glutamate ⇌ NADPH + NH3 + 2-Oxoglutarate + H+  (cytosol)
   Genes: ssr:SALIVB_0424 or cah:CAETHG_1580

6. GOGAT, EC 1.4.1.13
   NADP + 2 L-Glutamate ⇌ NADPH + 2-Oxoglutarate + L-Glutamine + H+  (cytosol)
   Genes: cah:CAETHG_1580

7. 2-Oxoglutaramate amidohydrolase, EC 3.5.1.-, 3.5.1.111, 3.5.1.3
   2-Oxoglutaramate + H2O ⇌ NH3 + 2-Oxoglutarate  (cytosol)
   Genes: ssah:HSISS4_00382

8. GLUN, EC 3.5.1.2, 3.5.1.38, 6.3.5.4
   H2O + L-Glutamine → NH3 + L-Glutamate  (cytosol)
   Genes: stj:SALIVA_0507 or haxi:HAALTHF_04080n or stj:SALIVA_0508 or top:TOPB45_1276

9. Glutamate-Ammonia Ligase, EC 6.3.1.2
   ATP + NH3 + L-Glutamate → ADP + Phosphate + L-Glutamine + H+  (cytosol)
   Genes: ssr:SALIVB_1911

10. 2-Oxosuccinamate amidohydrolase, EC 3.5.1.-, 3.5.1.3
   H2O + 2-Oxosuccinamate ⇌ NH3 + Oxaloacetate  (cytosol)
   Genes: ssah:HSISS4_00382

11. (S)-1-Pyrroline-5-Carboxylate:Nadp+ Oxidoreductase, EC 1.5.1.12
   2 H2O + NADP + 1-Pyrroline-5-carboxylate → NADPH + L-Glutamate + H+  (cytosol)

12. 2-(Nomega-L-arginino)succinate arginine-lyase (fumarate-forming), EC 4.3.2.1
   L-Argininosuccinate ⇌ L-Arginine + Fumarate  (cytosol)
   Genes: ssah:HSISS4_01713 or seqi:A6J79_01965

13. L-Aspartate ammonia-lyase, EC 3.5.1.38, 4.3.1.1
   L-Aspartate ⇌ NH3 + Fumarate  (cytosol)
   Genes: nev:NTE_00759

14. L-Asparagine:2-oxo-acid aminotransferase, EC 2.6.1.14
   L-Asparagine + 2-Oxo acid ⇌ 2-Oxosuccinamate + L-Amino acid  (cytosol)
   Genes: ssah:HSISS4_01082

15. L-Aspartate:ammonia ligase (AMP-forming), EC 6.3.1.1, 6.3.5.4
   ATP + NH3 + L-Aspartate → PPi + AMP + 2 H+ + L-Asparagine  (cytosol)
   Genes: ssr:SALIVB_0381

16. ASNN, EC 3.5.1.1, 3.5.1.38
   H2O + L-Asparagine → NH3 + L-Aspartate  (cytosol)
   Genes: lec:LGMK_02530 or strs:SSAL8618_08810 or ssah:HSISS4_01625

17. ARGSS, EC 6.3.4.5
   ATP + L-Aspartate + Citrulline → PPi + AMP + 2 H+ + L-Argininosuccinate  (cytosol)
   Genes: stj:SALIVA_1881

Genes: stj:SALIVA_0507, haxi:HAALTHF_04080n, stj:SALIVA_0508, top:TOPB45_1276, ssah:HSISS4_01713, seqi:A6J79_01965, ssr:SALIVB_0898, ssah:HSISS4_01060, nbv:T478_0471, ssr:SALIVB_0424, cah:CAETHG_1580, ssah:HSISS4_01082, ssr:SALIVB_0381, ssr:SALIVB_1911, strs:SSAL8618_08400, lrn:CMV25_06685, ssah:HSISS4_00466, ssah:HSISS4_00382, nev:NTE_00759, lec:LGMK_02530, strs:SSAL8618_08810, ssah:HSISS4_01625, stj:SALIVA_1881